One subsystem of Path2Models BMID000000142206, a genome-scale metabolic model of Bacillus thuringiensis HD-789: 9 reactions and 10 genes.
The model assigns no subsystems; reactions are grouped by the KEGG pathway of their KEGG reaction, so a group may be only a fragment of its pathway. Arrows are two-way because the pipeline did not curate directions.

1. ATP:(R)-glycerate 3-phosphotransferase, EC 2.7.1.31
   H(+) + 3-phospho-D-glycerate + ADP ⇌ D-glycerate + ATP  (intracellular)
   Genes: BTF1_26795

2. UDPglucose:1,2-diacylglycerol 3-D-glucosyltransferase, EC 2.4.1.157
   H(+) + UDP + 3-D-Glucosyl-1,2-diacylglycerol ⇌ UDP-D-glucose(2-) + 1,2-diacyl-sn-glycerol  (intracellular)
   Genes: BTF1_00270

3. ATP:1,2-diacylglycerol 3-phosphotransferase, EC 2.7.1.107
   H(+) + a 1,2-diacylglycerol-3-phosphate + ADP ⇌ ATP + 1,2-diacyl-sn-glycerol  (intracellular)
   Genes: BTF1_20120

4. 1,2-diacyl-sn-glycerol 3-phosphate phosphohydrolase, EC 3.1.3.4, 3.1.3.81
   1,2-diacyl-sn-glycerol + phosphate ⇌ a 1,2-diacylglycerol-3-phosphate + H2O  (intracellular)
   Genes: BTF1_20120

5. acyl-CoA:1-acyl-sn-glycerol-3-phosphate 2-O-acyltransferase, EC 2.3.1.51
   a 1,2-diacylglycerol-3-phosphate + CoA ⇌ 1-acyl-sn-glycerol 3-phosphate + acyl-CoA  (intracellular)
   Genes: BTF1_08485 or BTF1_27020

6. acyl-CoA:sn-glycerol-3-phosphate 1-O-acyltransferase, EC 2.3.1.15
   CoA + 1-acyl-sn-glycerol 3-phosphate ⇌ acyl-CoA + sn-glycerol 3-phosphate(2-)  (intracellular)
   Genes: BTF1_16070 or BTF1_17555

7. ATP:glycerol 3-phosphotransferase, EC 2.7.1.30
   H(+) + sn-glycerol 3-phosphate(2-) + ADP ⇌ ATP + alditol  (intracellular)
   Genes: BTF1_02930

8. sn-glycerol-3-phosphate phosphohydrolase, EC 3.1.3.21
   H2O + sn-glycerol 3-phosphate(2-) ⇌ alditol + phosphate  (intracellular)
   Genes: BTF1_02930

9. ATP:glycerone phosphotransferase, EC 2.7.1.29
   H(+) + ADP + glycerone phosphate ⇌ ATP + glycerone  (intracellular)
   Genes: BTF1_02590 or BTF1_02600

Genes: BTF1_26795, BTF1_00270, BTF1_08485, BTF1_27020, BTF1_16070, BTF1_17555, BTF1_02590, BTF1_02600, BTF1_02930, BTF1_20120

Subsystem: Glycerolipid metabolism